Gut microbiome atlas model msp_0247: Phosphonate and phosphinate metabolism
Organism: [Clostridium] sp. 44 14 & CAG:277 (metagenomic species pangenome msp_0247)
5 reactions.
The model file names no subsystems; reactions are grouped by the subsystem or pathway that their identifiers have in BiGG, VMH, KEGG or MetaCyc, so a group may be only a fragment of its pathway.

1. Phosphoenolpyruvate 2,3-phosphonomutase (rxn00462), EC 5.4.2.9
   Phosphoenolpyruvate → H+ + 3-Phosphonopyruvate  (cytosol)

2. 3-phosphonopyruvate carboxy-lyase (rxn02845), EC 4.1.1.82
   H+ + 3-Phosphonopyruvate → CO2 + Phosphonoacetaldehyde  (cytosol)

3. (2-Aminoethyl)phosphonate:pyruvate aminotransferase (rxn02900), EC 2.6.1.37
   Pyruvate + Ciliatine ⇌ L-Alanine + Phosphonoacetaldehyde  (cytosol)

4. CTP:choline-phosphate cytidylyltransferase (rxn01885), EC 2.7.7.15
   CTP + H+ + 2-Trimethylaminoethylphosphonate ⇌ PPi + CMP-2-trimethylaminoethylphosphonate  (cytosol)

5. acetyl-CoA:demethylphosphinothricin N-acetyltransferase (rxn14043), EC 2.3.1.-, 2.3.1.183
   Acetyl-CoA + Demethylphosphinothricin ⇌ CoA + N-Adpt  (cytosol)